One subsystem of metaCyc (sthiele/pyasp), a genome-scale metabolic model of an organism or community that the file does not name: 11 reactions.
The model file names no subsystems; reactions are grouped by the subsystem or pathway that their identifiers have in BiGG, VMH, KEGG or MetaCyc, so a group may be only a fragment of its pathway.

1. RXN-9167
   2-oxobutanoate: C4H5O3 ⇌ 5-hydroxy-2-oxopentanoate: C5H7O4  (CCO-CYTOSOL)

2. RXN-9168
   5-hydroxy-2-oxopentanoate: C5H7O4 ⇌ 2-oxopentenoate: C5H5O3 + H2O: H2O  (CCO-CYTOSOL)

3. RXN-9169
   2-oxopentenoate: C5H5O3 ⇌ 2 H+: H + 2-oxopenta-3,4-dienoate: C5H3O3  (CCO-CYTOSOL)

4. RXN-9170
   2-oxopenta-3,4-dienoate: C5H3O3 ⇌ 2-oxohexa-4,5-cyclopropyl-5-enoate: C6H5O3  (CCO-CYTOSOL)

5. RXN-9171
   2-oxohexa-4,5-cyclopropyl-5-enoate: C6H5O3 + acetyl-CoA: C23H34N7O17P3S + H2O: H2O ⇌ H+: H + 3-hydroxy-3-carboxy-4,5-cyclopropylhex-5-enoate: C8H8O5 + coenzyme A: C21H32N7O16P3S  (CCO-CYTOSOL)

6. RXN-9172
   3-hydroxy-3-carboxy-4,5-cyclopropylhex-5-enoate: C8H8O5 ⇌ 2-hydroxy-3-carboxy-4,5-cyclopropylhex-5-enoate: C8H8O5  (CCO-CYTOSOL)

7. RXN-9173
   2-hydroxy-3-carboxy-4,5-cyclopropylhex-5-enoate: C8H8O5 ⇌ 2 H+: H + 2-oxo-3-carboxy-4,5-cyclopropylhex-5-enoate: C8H6O5  (CCO-CYTOSOL)

8. RXN-9174
   H+: H + 2-oxo-3-carboxy-4,5-cyclopropylhex-5-enoate: C8H6O5 ⇌ beta-methylenecyclopropyl pyruvate: C7H7O3 + CO2: CO2  (CCO-CYTOSOL)

9. RXN-9175
   beta-methylenecyclopropyl pyruvate: C7H7O3 + L-alanine: C3H7NO2 ⇌ hypoglycin A: C7H11NO2 + pyruvate: C3H3O3  (CCO-CYTOSOL)

10. RXN-9157
   hypoglycin A: C7H11NO2 + glutathione: C10H16N3O6S ⇌ hypoglycin B: C12H17N2O5 + cysteinylglycine: C5H10N2O3S  (CCO-CYTOSOL)

11. RXN-9189
   2-oxohexa-4,5-cyclopropyl-5-enoate: C6H5O3 ⇌ L-alpha-(methylenecyclopropyl)-glycine: C6H9NO2  (CCO-CYTOSOL)

Subsystem: hypoglycin biosynthesis